Phosphotransferase system (PTS) - Actinomyces sp. HMT897
KEGG pathway acth02060
Organism: Actinomyces sp. HMT897 (Prokaryotes > Bacteria > Actinomycetota > Actinomyces)
The steps and any description are KEGG's general ones. This genome's genes are matched to them by orthology.
Only part of this genome's gene assignments is listed here.
Class: Environmental Information Processing > Membrane transport

[Interactions and regulation (reference wiring, genes placed by orthology)]
  JJJ15_09105 [fruK] is linked to beta-D-Fructose 1,6-bisphosphate (relation type not given).
  N-Acetyl-D-glucosamine is linked to JJJ15_10670 [nagE] (relation type not given).
  JJJ15_10670 [nagE] is linked to N-Acetyl-D-glucosamine 6-phosphate (relation type not given).
  Sucrose is linked to JJJ15_00460 [scrA]/JJJ15_06325 [scrA] (relation type not given).
  JJJ15_00460 [scrA]/JJJ15_06325 [scrA] is linked to Sucrose 6-phosphate (relation type not given).

[Genes]
  JJJ15_09105: 1-phosphofructokinase family hexose kinase [K00882; EC 2.7.1.56]
  JJJ15_09110: PTS sugar transporter subunit IIA [K02770; EC 2.7.1.202]
  JJJ15_10670: PTS transporter subunit EIIC [K02804; EC 2.7.1.193]
  JJJ15_00460: PTS glucose transporter subunit IIA [K02810; EC 2.7.1.211]
  JJJ15_06325: PTS transporter subunit EIIC [K02810; EC 2.7.1.211]
  ptsP (JJJ15_10635): (GenBank) phosphoenolpyruvate--protein phosphotransferase [K08483; EC 2.7.3.9]
